Glycolysis/Gluconeogenesis in Klebsiella pneumoniae strain KP12771
Subsystem of iYL1228 strain model KP12771, a genome-scale metabolic model of Klebsiella pneumoniae strain KP12771. It holds 21 reactions and 29 genes.

- D-Glycerate 2-phosphate <=> H2O + Phosphoenolpyruvate in the cytosol. Enolase (EC 4.2.1.11), encoded by eno.
- ADP C10H12N5O10P2 + H+ + Phosphoenolpyruvate => ATP C10H12N5O13P3 + Pyruvate in the cytosol. Pyruvate kinase (EC 2.7.1.40), encoded by pykA or fabF or pykF.
- ATP C10H12N5O13P3 + H2O + Pyruvate => AMP C10H12N5O7P + 2 H+ + Phosphoenolpyruvate + Phosphate in the cytosol. Phosphoenolpyruvate synthase (EC 2.7.9.2), encoded by ppsA.
- D-Glucose 1-phosphate + H2O => D-Glucose + Phosphate in the periplasm. Glucose-1-phosphatase (EC 3.1.3.10), encoded by agp.
- D-Glycerate 2-phosphate <=> 3-Phospho-D-glycerate in the cytosol. Phosphoglycerate mutase (EC 5.4.2.1, 5.4.2.11, 5.4.2.12), encoded by gpmA or gpmB or yibO.
- 3-Phospho-D-glycerate + ATP C10H12N5O13P3 <=> 3-Phospho-D-glyceroyl phosphate + ADP C10H12N5O10P2 in the cytosol. Phosphoglycerate kinase (EC 2.7.2.3), encoded by pgk.
- Glyceraldehyde 3-phosphate + NAD+ + Phosphate <=> 3-Phospho-D-glyceroyl phosphate + H+ + NADH in the cytosol. Glyceraldehyde-3-phosphate dehydrogenase (EC 1.2.1.12, 1.2.1.59), encoded by gapA.
- D-Fructose 6-phosphate <=> Dihydroxyacetone + Glyceraldehyde 3-phosphate in the cytosol. Fructose 6-phosphate aldolase (EC 4.1.2), encoded by talC.
- D-Fructose 1,6-bisphosphate <=> Dihydroxyacetone phosphate + Glyceraldehyde 3-phosphate in the cytosol. Fructose-bisphosphate aldolase (EC 4.1.2.13), encoded by fbaA or fbaB.
- Dihydroxyacetone phosphate <=> Glyceraldehyde 3-phosphate in the cytosol. Triose-phosphate isomerase (EC 5.3.1.1), encoded by tpiA or KPN_01120.
- D-Fructose 1,6-bisphosphate + H2O => D-Fructose 6-phosphate + Phosphate in the cytosol. Fructose-bisphosphatase (EC 3.1.3.11), encoded by fbp or glpX.
- ATP C10H12N5O13P3 + D-Fructose 6-phosphate => ADP C10H12N5O10P2 + D-Fructose 1,6-bisphosphate + H+ in the cytosol. Phosphofructokinase (EC 2.7.1.11), encoded by pfkA or pfkB.
- D-Glucose 6-phosphate <=> D-Fructose 6-phosphate in the cytosol. Glucose-6-phosphate isomerase (EC 5.3.1.9), encoded by pgi.
- D-Glucose 6-phosphate + H2O => D-Glucose + Phosphate in the cytosol. Glucose-6-phosphate phosphatase (EC 3.1.3.58, 3.1.3.9), encoded by ybiV.
- ATP C10H12N5O13P3 + D-Glucose => ADP C10H12N5O10P2 + D-Glucose 6-phosphate + H+ in the cytosol. Hexokinase (D-glucose:ATP) (EC 2.7.1.1, 2.7.1.2), encoded by glk.
- Glycogen C6H10O5 => Branching glycogen in the cytosol. 1,4-alpha-glucan branching enzyme (glycogen -> bglycogen) (EC 2.4.1.18), encoded by glgB.
- Branching glycogen + Phosphate => D-Glucose 1-phosphate in the cytosol. Glycogen phosphorylase (EC 2.4.1.1), encoded by glgP or malP.
- ATP C10H12N5O13P3 + D-Glucose 1-phosphate + H+ => ADPglucose C16H23N5O15P2 + Diphosphate in the cytosol. Glucose-1-phosphate adenylyltransferase (EC 2.7.7.27), encoded by glgC.
- ADPglucose C16H23N5O15P2 => ADP C10H12N5O10P2 + Glycogen C6H10O5 + H+ in the cytosol. Glycogen synthase (ADPGlc) (EC 2.4.1.21), encoded by glgA.
- Glycogen C6H10O5 + Phosphate => D-Glucose 1-phosphate in the cytosol. Glycogen phosphorylase, encoded by malP or glgP.
- Branching glycogen => Glycogen C6H10O5 in the cytosol. Glycogen debranching enzyme (bglycogen -> glycogen) (EC 2.4.1.18), encoded by glgX.

Genes: eno, talC, fbaA, fbaB, fbp, glpX, agp, ybiV, gapA, glgB, malP, glgP, glgA, glgX, glgC, glk, pfkA, pfkB, pgi, pgk, gpmA, gpmB, yibO, ppsA, pykA, fabF, pykF, tpiA, KPN_01120